Galactose metabolism in Alistipes finegoldii DSM 17242
Subsystem of AGORA 1.03 Alistipes finegoldii DSM 17242, a genome-scale metabolic model of Alistipes finegoldii DSM 17242. It holds 5 reactions and 12 genes.

reaction | equation | compartment | EC | gene rule | PMID
2-dehydro-3-deoxy-6-phosphogalactonate aldolase | 2-Dehydro-3-deoxy-D-galactonate 6-phosphate ⇌ Glyceraldehyde 3-phosphate + pyruvate | cytosol | 4.1.2.21, 4.1.2.55 | g.27343.CDS.1011 | -
UTP-Glucose-1-Phosphate Uridylyltransferase | D-Glucose 1-phosphate + H+ + UTP ⇌ Diphosphate + UDPglucose | cytosol | - | unknown gene | -
UDPglucose 4-Epimerase | UDPglucose ⇌ UDP-D-galactose(2-) | cytosol | 5.1.3.2 | g.27343.CDS.1007 | -
b-galactosidase | H2O + Lactose → D-Galactose + D-glucose | cytosol | 3.2.1.108, 3.2.1.23 | (g.27343.CDS.734 or g.27343.CDS.584 or g.27343.CDS.2829 or g.27343.CDS.1831 or g.27343.CDS.2652 or g.27343.CDS.1286 or g.27343.CDS.1043 or g.27343.CDS.1793 or g.27343.CDS.1424) or (g.27343.CDS.1424 or g.27343.CDS.1793 or g.27343.CDS.1043 or g.27343.CDS.1286 or g.27343.CDS.2829 or g.27343.CDS.1831 or g.27343.CDS.2652 or g.27343.CDS.584 or g.27343.CDS.734) | -
Galactokinase | ATP + D-Galactose → ADP + (2R,3R,4S,5R,6R)-3,4,5-trihydroxy-6-(hydroxymethyl)oxan-2-yl phosphate + H+ | cytosol | - | g.27343.CDS.2319 | -

Genes: g.27343.CDS.1011, g.27343.CDS.2319, g.27343.CDS.734, g.27343.CDS.584, g.27343.CDS.2829, g.27343.CDS.1831, g.27343.CDS.2652, g.27343.CDS.1286, g.27343.CDS.1043, g.27343.CDS.1793, g.27343.CDS.1424, g.27343.CDS.1007